Naphthalene degradation in Staphylococcus aureus A8819
Subsystem of AGORA2 Staphylococcus aureus A8819, a genome-scale metabolic model of Staphylococcus aureus A8819, version 2.01. It holds 3 reactions and 1 gene.

- 4-Hydroxymethylsalicylate + 2 H+ + NADH + O2 → 4-Hydroxymethylcatechol + CO2 + H2O + NAD+ in the cytosol. salicylate,NADH:oxygen oxidoreductase (EC 1.14.13.1), encoded by SMAG_RS05495. MetaNetX MNXR74932.
- 2 H+ + m-Cresotic acid + NADH + O2 → 4-Methylcatechol + CO2 + H2O + NAD+ in the cytosol. salicylate,NADH:oxygen oxidoreductase (EC 1.14.13.1), encoded by SMAG_RS05495. MetaNetX MNXR60327.
- 3-Methylsalicylate + 2 H+ + NADH + O2 → 3-Methylcatechol + CO2 + H2O + NAD+ in the cytosol. salicylate,NADH:oxygen oxidoreductase (EC 1.14.13.1), encoded by SMAG_RS05495. MetaNetX MNXR60320.